Path2Models BMID000000142169: C5-Branched dibasic acid metabolism
Organism: Corynebacterium ulcerans 0102
5 reactions and 6 genes.
The model assigns no subsystems; reactions are grouped by the KEGG pathway of their KEGG reaction, so a group may be only a fragment of its pathway. Arrows are two-way because the pipeline did not curate directions.

1. R03898 (MNXR15483_i), EC 4.2.1.35
   H2O + citraconate(2-) <=> D-erythro-3-methylmalate(2-)  (intracellular)
   Genes: CULC0102_1085 or CULC0102_1086
   KEGG R03898

2. (2R,3S)-3-methylmalate:NAD+ oxidoreductase (MNXR14719_i), EC 1.1.1.85, 1.1.1.n5
   NADH(2-) + CO(2) + 2-oxobutanoate <=> D-erythro-3-methylmalate(2-) + NAD(+)  (intracellular)
   Genes: CULC0102_1060
   KEGG R00994

3. (R)-2-Methylmalate hydro-lyase (MNXR7636_i), EC 4.2.1.35
   H2O + citraconate(2-) <=> D-citramalate(2-)  (intracellular)
   Genes: CULC0102_1085 or CULC0102_1086
   KEGG R03896

4. pyruvate:pyruvate acetaldehydetransferase (decarboxylating) (MNXR392_i), EC 2.2.1.6, 4.1.3.18
   H(+) + 2 pyruvate <=> CO(2) + 2-acetyllactate  (intracellular)
   Genes: CULC0102_1051 or CULC0102_1052
   KEGG R00006, R00226

5. 2-Acetolactate carboxy-lyase (MNXR391_i), EC 4.1.1.5
   H(+) + 2-acetyllactate <=> CO(2) + (R)-acetoin  (intracellular)
   Genes: CULC0102_0944
   KEGG R02947, R02948